One subsystem of Path2Models BMID000000141405, a genome-scale metabolic model of Acinetobacter baumannii (strain AYE): 12 reactions and 22 genes.
The model assigns no subsystems; reactions are grouped by the KEGG pathway of their KEGG reaction, so a group may be only a fragment of its pathway. Arrows are two-way because the pipeline did not curate directions.

- H(+) + 3-phospho-D-glycerate + ADP <=> D-glycerate + ATP in the intracellular. ATP:(R)-glycerate 3-phosphotransferase (EC 2.7.1.31), encoded by ABAYE0849 or MetaCyc_GJXF_849_MONOMER. KEGG R01514.
- H2O + D-glyceraldehyde + NAD(+) <=> 2 H(+) + NADH(2-) + D-glycerate in the intracellular. D-Glyceraldehyde:NAD+ oxidoreductase (EC 1.2.1.3), encoded by ABAYE1460 or ABAYE2333 or MetaCyc_GJXF_1011_MONOMER or MetaCyc_GJXF_1425_MONOMER or MetaCyc_GJXF_2249_MONOMER or MetaCyc_GJXF_2288_MONOMER or MetaCyc_GJXF_2733_MONOMER. KEGG R01752.
- H2O + a triacylglycerol <=> H(+) + 1,2-diacyl-sn-glycerol + fatty acid anion in the intracellular. triacylglycerol acylhydrolase (EC 3.1.1.3, 3.1.1.34, 3.1.1.79), encoded by ABAYE0325 or ABAYE2810 or ABAYE0708 or MetaCyc_GJXF_325_MONOMER or MetaCyc_GJXF_2706_MONOMER. KEGG R01369, R02250.
- CoA + a triacylglycerol <=> acyl-CoA + 1,2-diacyl-sn-glycerol in the intracellular. acyl-CoA:1,2-diacyl-sn-glycerol O-acyltransferase (EC 2.3.1.20), encoded by ABAYE0708 or ABAYE0325 or ABAYE2810 or MetaCyc_GJXF_713_MONOMER. KEGG R02251.
- H2O + 1,2-diacyl-sn-glycerol <=> H(+) + a monoacylglycerol + fatty acid anion in the intracellular. 1,2-diacyl-sn-glycerol acylhydrolase (EC 3.1.1.-, 3.1.1.3, 3.1.1.79), encoded by ABAYE0325 or ABAYE2810. KEGG R02687, R05209.
- H2O + a monoacylglycerol <=> H(+) + fatty acid anion + alditol in the intracellular. 1-acylglycerol acylhydrolase (EC 3.1.1.23, 3.1.1.79), no gene assigned. KEGG R01351, R07293.
- H(+) + sn-glycerol 3-phosphate(2-) + ADP <=> ATP + alditol in the intracellular. ATP:glycerol 3-phosphotransferase (EC 2.7.1.30), encoded by ABAYE0816 or MetaCyc_GJXF_817_MONOMER. KEGG R00847.
- H2O + sn-glycerol 3-phosphate(2-) <=> alditol + phosphate in the intracellular. sn-glycerol-3-phosphate phosphohydrolase (EC 3.1.3.21), encoded by ABAYE0816. KEGG R00841.
- H(+) + a 1,2-diacylglycerol-3-phosphate + ADP <=> ATP + 1,2-diacyl-sn-glycerol in the intracellular. ATP:1,2-diacylglycerol 3-phosphotransferase (EC 2.7.1.107), encoded by ABAYE0824 or MetaCyc_GJXF_825_MONOMER. KEGG R02240.
- 1,2-diacyl-sn-glycerol + phosphate <=> a 1,2-diacylglycerol-3-phosphate + H2O in the intracellular. 1,2-diacyl-sn-glycerol 3-phosphate phosphohydrolase (EC 3.1.3.4, 3.1.3.81), encoded by ABAYE0824. KEGG R02239.
- a 1,2-diacylglycerol-3-phosphate + CoA <=> 1-acyl-sn-glycerol 3-phosphate + acyl-CoA in the intracellular. acyl-CoA:1-acyl-sn-glycerol-3-phosphate 2-O-acyltransferase (EC 2.3.1.51), encoded by ABAYE0497. KEGG R02241.
- CoA + 1-acyl-sn-glycerol 3-phosphate <=> acyl-CoA + sn-glycerol 3-phosphate(2-) in the intracellular. acyl-CoA:sn-glycerol-3-phosphate 1-O-acyltransferase (EC 2.3.1.15), encoded by ABAYE0397 or MetaCyc_GJXF_393_MONOMER. KEGG R00851.

Subsystem: Glycerolipid metabolism